AGORA2 Escherichia coli DEC15C: Cholesterol metabolism
Organism: Escherichia coli DEC15C
4 reactions and 4 genes.

reaction | equation | compartment | EC | gene rule | PMID
Dimethylallyltranstransferase | Dimethylallyl diphosphate + Isopentenyl diphosphate -> Geranyl diphosphate + Diphosphate | cytosol | 2.5.1.1 | unknown genes and (WP_000347237.1 or BE64_RS22410) and BE64_RS07305 | -
Geranyltranstransferase | Geranyl diphosphate + Isopentenyl diphosphate -> Farnesyl diphosphate + Diphosphate | cytosol | 2.5.1.10 | ((WP_000347237.1 or BE64_RS22410) and BE64_RS07305 and unknown genes or (BE64_RS22410 or WP_000347237.1) | -
Farnesyltranstransferase | Farnesyl diphosphate + Isopentenyl diphosphate -> 2-trans,6-trans,10-trans-geranylgeranyl diphosphate(3-) + Diphosphate | cytosol | 2.5.1.29 | BE64_RS07305 | -
Farnesyltranstransferase (Trans, Trans, Cis-Geranylgeranyl Diphosphate-Generating) | Farnesyl diphosphate + Isopentenyl diphosphate -> Diphosphate + trans,trans,cis-Geranylgeranyl diphosphate | cytosol | 2.5.1.- | BE64_RS23365 | -